Model Exported from COBRA Toolbox (emilpaulitz/PCM): MetaCyc:L-arginine biosynthesis I (via L-ornithine)
Organism: Arabidopsis thaliana
4 reactions and 8 genes.

- H2O, water + 2 Adenosine 5-triphosphate + Glutamine + Bicarbonate => 2 Adenosine 5-diphosphate + Orthophosphate + Glutamate + 2 H+, proton + Carbamoyl phosphate in the chloroplast. CBP synthase (EC 6.3.5.5), encoded by (lcl_NC_050098.1_prot_XP_008675376.1_5429 or lcl_NC_050103.1_prot_XP_008656602.1_3089) and CARA [At3g27740].
- N-(L-Arginino)succinate <=> L-Arginine + 2 H+, proton + Fumarate in the chloroplast. 2-(Nomega-L-arginino)succinate arginine-lyase (fumarate-forming) (EC 4.3.2.1), no gene assigned.
- L-Ornithine + Carbamoyl phosphate <=> Orthophosphate + L-Citrulline in the chloroplast. Carbamoyl-phosphate:L-ornithine carbamoyltransferase (EC 2.1.3.3), encoded by LOC100280306 or LOC100284885.
- Adenosine 5-triphosphate + Aspartate + L-Citrulline => Diphosphate, Pyrophosphate + Adenosine 5-monophosphate + N-(L-Arginino)succinate in the chloroplast. L-Citrulline:L-aspartate ligase (AMP-forming) (EC 6.3.4.5), encoded by LOC100274106 or lcl_NC_050105.1_prot_NP_001141957.1_875 or lcl_NC_050105.1_prot_XP_008661640.1_874.